One subsystem of PlantCoreMetabolism v1.3.0 (ljs1002/Cannell-et-al-Marchantia-carbon-conversion-efficiency), a genome-scale metabolic model of an organism or community that the file does not name: 7 reactions.

reaction | equation | compartment | EC | gene rule | PMID
RXN-3522:NIL | H+ + NADPH + 2 CPD-318 -> NADP + 2 L-Ascorbate | plastid | 1.6.5.4 | - | -
RXN-3521:NIL | HYDROGEN-PEROXIDE + 2 L-Ascorbate -> 2 CPD-318 + 2 H2O | plastid | 1.11.1.11 | - | -
RXN-3523:NIL | 2 CPD-318 -> L-DEHYDRO-ASCORBATE + L-Ascorbate | plastid | - | - | -
1.8.5.1-RXN:Glutathione dehydrogenase (ascorbate) | 2 GSH + L-DEHYDRO-ASCORBATE -> 0.09 OXIDIZED-GLUTATHIONE + L-Ascorbate + 0.91 OXIDIZED-GLUTATHIONE + 0.09 H+ | plastid | 1.8.5.1 | - | -
GLUTATHIONE-REDUCT-NADPH-RXN:Glutathione reductase (NADPH) | 0.91 OXIDIZED-GLUTATHIONE + 1.09 H+ + NADPH + 0.09 OXIDIZED-GLUTATHIONE -> NADP + 2 GSH | plastid | 1.8.1.7 | - | -
1.8.5.1-RXN:Glutathione dehydrogenase (ascorbate) | 2 GSH + L-DEHYDRO-ASCORBATE -> 0.09 H+ + 0.09 OXIDIZED-GLUTATHIONE + L-Ascorbate + 0.91 OXIDIZED-GLUTATHIONE | mitochondrion | 1.8.5.1 | - | -
GLUTATHIONE-REDUCT-NADPH-RXN:Glutathione reductase (NADPH) | NADPH + 0.91 OXIDIZED-GLUTATHIONE + 0.09 OXIDIZED-GLUTATHIONE + 1.09 H+ -> 2 GSH + NADP | mitochondrion | 1.8.1.7 | - | -

Subsystem: ascorbate glutathione cycle